Cofactor and Prosthetic Group Biosynthesis in an organism or community that the file does not name (part 2 of 2)
Subsystem of iSbBS512_1146 (pascalaldo/bigg_models_data), a genome-scale metabolic model of an organism or community that the file does not name. It holds 214 reactions and 166 genes.

- GTP + H2O -> cyclic pyranopterin monophosphate + Diphosphate in the cytosol. cyclic pyranopterin monophosphate synthase (EC 4.1.99.18), encoded by SbBS512_E2571 and SbBS512_E2569.
- 2 MoaD Protein with thiocarboxylate + Cu2+ + cyclic pyranopterin monophosphate -> 5 H+ + molybdopterin + 2 MoaD Protein with carboxylate in the cytosol. molybdopterin synthase, encoded by SbBS512_E2568 and SbBS512_E2567.
- ATP + H+ + MoaD Protein with carboxylate -> MoaD Protein with bound AMP + Diphosphate in the cytosol. molybdopterin synthase sulfurylase, encoded by SbBS512_E2522.
- MoaD Protein with bound AMP + NADH + IscS with bound sulfur -> AMP + MoaD Protein with thiocarboxylate + NAD+ + IscS sulfur acceptor protein in the cytosol. MoaD sulfuration (nadh, assumed), encoded by SbBS512_E2905 and SbBS512_E2568.
- IscS sulfur acceptor protein + L-Cysteine -> L-Alanine + IscS with bound sulfur in the cytosol. ISC Cysteine desulfuration, encoded by SbBS512_E2905.
- L-Alanine + Pimeloyl-[acyl-carrier protein] -> 8-Amino-7-oxononanoate + acyl carrier protein + CO2 in the cytosol. 8-amino-7-oxononanoate synthase (EC 2.3.1.47), encoded by SbBS512_E2576.
- 8-Amino-7-oxononanoate + S-Adenosyl-L-methionine <-> 7,8-Diaminononanoate + S-Adenosyl-4-methylthio-2-oxobutanoate in the cytosol. adenosylmethionine-8-amino-7-oxononanoate transaminase (EC 2.6.1.62), encoded by SbBS512_E2578.
- CO2 + ATP + 7,8-Diaminononanoate -> Dethiobiotin + ADP + 3 H+ + Phosphate in the cytosol. dethiobiotin synthase (EC 6.3.3.3), encoded by SbBS512_E2574.
- Dethiobiotin + [2Fe-2S] iron-sulfur cluster + S-Adenosyl-L-methionine -> L-Methionine + 5'-Deoxyadenosine + H+ + [2Fe-1S] desulfurated iron-sulfur cluster + Biotin in the cytosol. Biotin synthase, encoded by SbBS512_E2577.
- [2Fe-1S] desulfurated iron-sulfur cluster + IscU scaffold protein + IscS with bound sulfur -> IscS sulfur acceptor protein + IscU with bound [2Fe-2S] cluster + 4 H+ in the cytosol. ISC [2Fe-2S] regeneration, encoded by SbBS512_E2905 and SbBS512_E2904.
- 2 Fe2+ + IscU with bound [2Fe-2S] cluster + FADH2 + 2 IscS with bound sulfur -> 2 IscS sulfur acceptor protein + FAD + 6 H+ + IscU with two bound [2Fe-2S] clusters in the cytosol. ISC [2Fe-2S] Synthesis II, encoded by SbBS512_E4266 and SbBS512_E2905 and SbBS512_E2904.
- 2 H+ + FADH2 + IscU with two bound [2Fe-2S] clusters -> FAD + IscU with bound [4Fe-4S] cluster in the cytosol. ISC [4Fe-4S] Reduction, encoded by SbBS512_E2904.
- 4 H+ + IscU with bound [4Fe-4S] cluster -> [4Fe-4S] iron-sulfur cluster + IscU scaffold protein in the cytosol. ISC [4Fe-4S] Transfer, encoded by SbBS512_E2903 and SbBS512_E2904.
- Hydrogen peroxide + 2 [4Fe-4S] iron-sulfur cluster + 2 H+ -> 2 Fe3+ + 2 H2O + 2 [3Fe-4S] damaged iron-sulfur cluster in the cytosol. iron-sulfur cluster damage (peroxide, spontaneous), spontaneous (no gene).
- [3Fe-4S] damaged iron-sulfur cluster + Fe2+ -> [4Fe-4S] iron-sulfur cluster in the cytosol. iron-sulfur cluster repair, encoded by SbBS512_E4750.
- 2 Nitric oxide + 2 [4Fe-4S] iron-sulfur cluster + 2 H+ -> 2 Fe3+ + Nitrous oxide + 2 [3Fe-4S] damaged iron-sulfur cluster + H2O in the cytosol. iron-sulfur cluster damage (nitrous oxide, spontaneous), spontaneous (no gene).
- 2 Fe3+ + FADH2 -> 2 Fe2+ + 2 H+ + FAD in the cytosol. Fe(III) reduction, encoded by SbBS512_E4314.
- FADH2 + IscU scaffold protein + 2 IscS with bound sulfur + 2 Fe2+ -> 2 IscS sulfur acceptor protein + FAD + 6 H+ + IscU with bound [2Fe-2S] cluster in the cytosol. ISC [2Fe-2S] Synthesis, encoded by SbBS512_E4266 and SbBS512_E2905 and SbBS512_E2904.
- 4 H+ + IscU with bound [2Fe-2S] cluster -> [2Fe-2S] iron-sulfur cluster + IscU scaffold protein in the cytosol. ISC [2Fe-2S] Transfer, encoded by SbBS512_E2903 and SbBS512_E2904.
- octanoate (protein bound) + [4Fe-4S] iron-sulfur cluster + H+ + 2 S-Adenosyl-L-methionine + NAD+ -> 2 L-Methionine + [2Fe-2S] iron-sulfur cluster + lipoate (protein bound) + NADH + 2 5'-Deoxyadenosine + 2 Fe2+ in the cytosol. Lipoate synthase, encoded by SbBS512_E0542.
- ATP + H+ + molybdopterin -> adenylated molybdopterin + Diphosphate in the cytosol. molybdopterin adenylyltransferase (EC 2.7.7.75), encoded by SbBS512_E0009.
- molybdenum cofactor + adenylated molybdopterin -> AMP + Cu2+ + bis-molybdenum cofactor in the cytosol. bis-molybdenum cofactor synthase, encoded by SbBS512_E2521.
- GTP + H+ + bis-molybdenum cofactor -> bis-molybdopterin mono-guanine dinucleotide + Diphosphate in the cytosol. bis-molybdopterin guanine dinucleotide synthase (single GDP), encoded by SbBS512_E4329 or (SbBS512_E4329 and SbBS512_E4328).
- GTP + H+ + bis-molybdopterin mono-guanine dinucleotide -> bis-molybdopterin guanine dinucleotide + Diphosphate in the cytosol. bis-molybdopterin guanine dinucleotide synthase, encoded by SbBS512_E4329 or (SbBS512_E4329 and SbBS512_E4328).
- tungsten binding cofactor + adenylated molybdopterin -> AMP + tungsten bispterin cofactor + Cu2+ in the cytosol. tungsten bispterin cofactor synthase, encoded by SbBS512_E2521.
- GTP + tungsten bispterin cofactor + H+ -> tungsten bispterin cofactor mono-guanine dinucleotide + Diphosphate in the cytosol. tungsten bispterin guanine dinucleotide synthase (single GDP), encoded by SbBS512_E4329 or (SbBS512_E4329 and SbBS512_E4328).
- tungsten bispterin cofactor mono-guanine dinucleotide + GTP + H+ -> Diphosphate + tungsten bispterin cofactor guanine dinucleotide in the cytosol. tungsten bispterin guanine dinucleotide synthase, encoded by SbBS512_E4329 or (SbBS512_E4329 and SbBS512_E4328).
- adenylated molybdopterin + 2 H+ + Molybdate -> AMP + Cu2+ + molybdenum cofactor + H2O in the cytosol. molybdenum cofactor synthase, encoded by SbBS512_E2521.
- GTP + molybdenum cofactor + H+ -> molybdopterin guanine dinucleotide + Diphosphate in the cytosol. molybdopterin guanine dinucleotide synthase, encoded by SbBS512_E4329 or (SbBS512_E4329 and SbBS512_E4328).
- adenylated molybdopterin + 2 H+ + tungstate -> AMP + tungsten binding cofactor + Cu2+ + H2O in the cytosol. tungsten pterin cofactor synthase, encoded by SbBS512_E2521.
- D-Ribulose 5-phosphate -> 3,4-dihydroxy-2-butanone 4-phosphate + Formate + H+ in the cytosol. 3,4-Dihydroxy-2-butanone-4-phosphate synthase (EC 4.1.99.12), encoded by SbBS512_E3476.
- 3,4-dihydroxy-2-butanone 4-phosphate + 4-(1-D-Ribitylamino)-5-aminouracil -> 6,7-Dimethyl-8-(1-D-ribityl)lumazine + 2 H2O + Phosphate in the cytosol. riboflavin synthase (EC 2.5.1.78, 2.5.1.9), encoded by SbBS512_E1860.
- 2 6,7-Dimethyl-8-(1-D-ribityl)lumazine -> 4-(1-D-Ribitylamino)-5-aminouracil + Riboflavin in the cytosol. riboflavin synthase (EC 2.5.1.9), encoded by SbBS512_E0336.
- Riboflavin + H+ + NADPH -> Reduced riboflavin + NADP+ in the cytosol. flavin reductase (EC 1.5.1.30, 1.5.1.41), encoded by SbBS512_E4314 or (SbBS512_E3112 and SbBS512_E3111).
- Riboflavin + H+ + NADH -> Reduced riboflavin + NAD+ in the cytosol. flavin reductase (NAD) (EC 1.5.1.36, 1.5.1.41), encoded by SbBS512_E4314.
- Riboflavin + ATP -> ADP + FMN + H+ in the cytosol. riboflavin kinase (EC 2.7.1.26), encoded by SbBS512_E0029.
- ATP + H+ + FMN -> FAD + Diphosphate in the cytosol. FMN adenylyltransferase (EC 2.7.7.2), encoded by SbBS512_E0029.
- FMN + H+ + NADH -> NAD+ + Reduced FMN in the cytosol. FMN reductase (EC 1.5.1.-, 1.5.1.36, 1.5.1.39), encoded by SbBS512_E2381 or SbBS512_E4314.
- FMN + H+ + NADPH -> NADP+ + Reduced FMN in the cytosol. FMN reductase (EC 1.5.1.-, 1.5.1.38, 1.5.1.39), encoded by SbBS512_E4314 or SbBS512_E2381 or (SbBS512_E3112 and SbBS512_E3111).
- 2,3-dihydroxybenzoylserine + H2O -> L-Serine + 2,3-Dihydroxybenzoate in the cytosol. 2,3-dihydroxybenzoylserine hydrolase, no gene assigned.
- 2,3-Dihydro-2,3-dihydroxybenzoate + NAD+ <-> H+ + NADH + 2,3-Dihydroxybenzoate in the cytosol. 2,3-dihydro-2,3-dihydroxybenzoate dehydrogenase (EC 1.3.1.28), encoded by SbBS512_E0498.
- ATP + H+ + 2,3-Dihydroxybenzoate -> (2,3-Dihydroxybenzoyl)adenylate + Diphosphate in the cytosol. 2,3-dihydroxybenzoate adenylate synthase (EC 2.7.7.58), encoded by SbBS512_E0496.
- 3 L-seryl-AMP + 3 (2,3-Dihydroxybenzoyl)adenylate -> 6 AMP + 9 H+ + Enterochelin in the cytosol. enterochelin synthase, encoded by SbBS512_E0484.
- L-Serine + ATP + H+ <-> L-seryl-AMP + Diphosphate in the cytosol. (L-seryl)adenylate synthase, encoded by SbBS512_E0488.
- H2O + NAD+ + D-Erythrose 4-phosphate <-> NADH + 4-Phospho-D-erythronate + 2 H+ in the cytosol. Erythrose 4-phosphate dehydrogenase (EC 1.2.1.72), encoded by SbBS512_E3352 or SbBS512_E2026.
- 4-Phospho-D-erythronate + NAD+ <-> 2-Oxo-3-hydroxy-4-phosphobutanoate + H+ + NADH in the cytosol. Erythronate 4-phosphate (4per) dehydrogenase (EC 1.1.1.290), encoded by SbBS512_E2698.
- FAD + H+ + NADH -> FADH2 + NAD+ in the cytosol. FAD reductase (EC 1.5.1.36, 1.5.1.37, 1.5.1.45), encoded by SbBS512_E4314.
- FAD + H+ + NADPH -> FADH2 + NADP+ in the cytosol. FAD reductase (EC 1.5.1.30, 1.5.1.45), encoded by SbBS512_E3112 and SbBS512_E3111.
- GDP + ATP -> Guanosine 3',5'-bis(diphosphate) + AMP + H+ in the cytosol. GDP diphosphokinase (EC 2.7.6.5), encoded by SbBS512_E3089 or SbBS512_E4101.
- Guanosine 3',5'-bis(diphosphate) + H2O -> GDP + Diphosphate in the cytosol. guanosine-3',5'-bis(diphosphate) 3'-diphosphatase (EC 3.1.7.2), encoded by SbBS512_E4101.
- Reduced glutathione + H2O -> L-Glutamate + Cys-Gly in the periplasm. glutathione hydralase (periplasmic) (EC 3.4.19, 3.4.19.13), encoded by ggt.
- GTP + H2O -> Formate + H+ + 2-Amino-4-hydroxy-6-(erythro-1,2,3-trihydroxypropyl)dihydropteridine triphosphate in the cytosol. GTP cyclohydrolase I (EC 3.5.4.16), encoded by SbBS512_E0813.
- H2O + 2-Amino-4-hydroxy-6-(erythro-1,2,3-trihydroxypropyl)dihydropteridine triphosphate -> Acetaldehyde + Inorganic triphosphate + 6-carboxy-5,6,7,8-tetrahydropterin + H+ in the cytosol. 6-carboxy-5,6,7,8-tetrahydropterin synthase (EC 4.1.2.50), encoded by SbBS512_E3108.
- 6-carboxy-5,6,7,8-tetrahydropterin + H+ -> 7-deaza-7-carboxyguanine + Ammonium in the cytosol. 7-deaza-7-carboxyguanine synthase (EC 4.3.99.3), no gene assigned.
- ATP + 7-deaza-7-carboxyguanine + Ammonium -> ADP + 7-cyano-7-carbaguanine + H+ + H2O + Phosphate in the cytosol. 7-cyano-7-carbaguanine synthase (EC 6.3.4.20), encoded by SbBS512_E0367.
- 7-cyano-7-carbaguanine + 3 H+ + 2 NADPH -> 7-aminomethyl-7-deazaguanine + 2 NADP+ in the cytosol. 7-cyano-7-deazaguanine reductase (EC 1.7.1.13), encoded by SbBS512_E3078.
- 2-Amino-4-hydroxy-6-(erythro-1,2,3-trihydroxypropyl)dihydropteridine triphosphate <-> dihydromonapterin-triphosphate in the cytosol. dihydroneopterin triphosphate 2'-epimerase (EC 5.1.99.), encoded by SbBS512_E2679.
- H2O + 2-Amino-4-hydroxy-6-(erythro-1,2,3-trihydroxypropyl)dihydropteridine triphosphate -> H+ + Dihydroneopterin monophosphate + Diphosphate in the cytosol. Dihydroneopterin triphosphate pyrophosphatase (EC 3.6.1.67), encoded by SbBS512_E0093 or SbBS512_E1107.
- Dihydroneopterin monophosphate + H2O -> Dihydroneopterin + Phosphate in the cytosol. Dihydroneopterin monophosphate dephosphorylase (EC 3.6.1, 3.6.1.-), no gene assigned.
- Dihydroneopterin <-> Glycolaldehyde + 6-hydroxymethyl dihydropterin in the cytosol. dihydroneopterin aldolase reversible (EC 4.1.2.25), encoded by SbBS512_E3489.
- ATP + 6-hydroxymethyl dihydropterin -> 6-hydroxymethyl-dihydropterin pyrophosphate + AMP + H+ in the cytosol. 6-hydroxymethyl-dihydropterin pyrophosphokinase (EC 2.7.6.3), encoded by SbBS512_E0133.
- Dihydroneopterin <-> Dihydromonapterin in the cytosol. Dihydroneopterin epimerase, encoded by SbBS512_E3489.
- Dihydromonapterin + H+ + NADPH -> Tetrahydromonapterin + NADP+ in the cytosol. Dihydromonapterin reductase, encoded by SbBS512_E1793.
- GTP + 3 H2O -> Formate + 2 H+ + 2,5-Diamino-6-(ribosylamino)-4-(3H)-pyrimidinone 5'-phosphate + Diphosphate in the cytosol. GTP cyclohydrolase II (25drapp) (EC 3.5.4.25), encoded by SbBS512_E1505.
- H2O + H+ + 2,5-Diamino-6-(ribosylamino)-4-(3H)-pyrimidinone 5'-phosphate -> Ammonium + 5-Amino-6-(5'-phosphoribosylamino)uracil in the cytosol. diaminohydroxyphosphoribosylaminopryrimidine deaminase (25drapp) (EC 3.5.4.26), encoded by SbBS512_E0335.
- H+ + NADPH + 5-Amino-6-(5'-phosphoribosylamino)uracil -> 5-Amino-6-(5'-phosphoribitylamino)uracil + NADP+ in the cytosol. 5-amino-6-(5-phosphoribosylamino)uracil reductase (EC 1.1.1.193), encoded by SbBS512_E0335.
- 5-Amino-6-(5'-phosphoribitylamino)uracil + H2O -> 4-(1-D-Ribitylamino)-5-aminouracil + Phosphate in the cytosol. pyrimidine phosphatase (EC 3.1.3.-, 3.1.3.104), no gene assigned.
- GTP + ATP -> AMP + H+ + Guanosine 3'-diphosphate 5'-triphosphate in the cytosol. GTP diphosphokinase (EC 2.7.6.5), encoded by SbBS512_E3089.
- H2O + Guanosine 3'-diphosphate 5'-triphosphate -> GTP + Diphosphate in the cytosol. guanosine 3'-diphosphate 5'-triphosphate 3'-diphosphatase (EC 3.1.7.2), encoded by SbBS512_E4101.
- H2O + Guanosine 3'-diphosphate 5'-triphosphate -> Guanosine 3',5'-bis(diphosphate) + H+ + Phosphate in the cytosol. guanosine-5'-triphosphate,3'-diphosphate diphosphatase (EC 3.6.1.11, 3.6.1.40), encoded by SbBS512_E4142.
- 4-Methyl-5-(2-hydroxyethyl)-thiazole + ATP -> ADP + H+ + 4-Methyl-5-(2-phosphoethyl)-thiazole in the cytosol. hydroxyethylthiazole kinase (EC 2.7.1.50), encoded by SbBS512_E1134.
- ATP + 4-Amino-5-hydroxymethyl-2-methylpyrimidine -> ADP + 4-Amino-2-methyl-5-phosphomethylpyrimidine + H+ in the cytosol. hydroxymethylpyrimidine kinase (ATP) (EC 2.7.1.49), encoded by SbBS512_E1135 or SbBS512_E2791.
- chorismate <-> Isochorismate in the cytosol. isochorismate synthase (EC 5.4.4.2), encoded by SbBS512_E2644.
- Isochorismate + H2O -> 2,3-Dihydro-2,3-dihydroxybenzoate + Pyruvate in the cytosol. isochorismatase (EC 3.3.2.1), encoded by SbBS512_E0497.
- chorismate -> Isochorismate in the cytosol. Isochorismate Synthase, encoded by SbBS512_E0495.
- Lipoate + ATP -> lipoyl-AMP + Diphosphate in the cytosol. Lipoate-ATP adenylate transferase (EC 2.7.7.63, 6.3.1.20), encoded by SbBS512_E4933.
- lipoyl-AMP -> lipoate (protein bound) + AMP in the cytosol. Lipoyl-adenylate protein ligase, encoded by SbBS512_E4933.
- H+ + Octanoyl-ACP (n-C8:0ACP) -> octanoate (protein bound) + acyl carrier protein in the cytosol. Lipoyl(octanoyl) transferase, encoded by SbBS512_E0621.
- S-Adenosyl-L-methionine + Malonyl-CoA -> malonyl-CoA methyl ester + S-Adenosyl-L-homocysteine in the cytosol. Malonyl-CoA methyltransferase, encoded by SbBS512_E2575.
- Malonyl-[acyl-carrier protein] + H+ + malonyl-CoA methyl ester -> CO2 + CoA + 3-Oxo-glutaryl-[acyl-carrier protein] methyl ester in the cytosol. 3-Oxo-glutaryl-[ACP] methyl ester synthase, encoded by SbBS512_E2233.
- H+ + 3-Oxo-glutaryl-[acyl-carrier protein] methyl ester + NADPH -> 3-Hydroxyglutaryl-[acyl-carrier protein] methyl ester + NADP+ in the cytosol. 3-Oxo-glutaryl-[ACP] methyl ester reductase, encoded by SbBS512_E2231.
- 3-Hydroxyglutaryl-[acyl-carrier protein] methyl ester -> Enoylglutaryl-[acyl-carrier protein] methyl ester + H2O in the cytosol. 3-Oxo-glutaryl-[ACP] methyl ester dehydratase (EC 4.2.1.59), encoded by SbBS512_E0173.
- H+ + Enoylglutaryl-[acyl-carrier protein] methyl ester + NADPH -> NADP+ + Glutaryl-[acyl-carrier protein] methyl ester in the cytosol. Enoylglutaryl-[ACP] methyl ester reductase (EC 1.3.1.10), encoded by SbBS512_E1522.
- Malonyl-[acyl-carrier protein] + H+ + Glutaryl-[acyl-carrier protein] methyl ester -> CO2 + acyl carrier protein + 3-Oxo-pimeloyl-[acyl-carrier protein] methyl ester in the cytosol. 3-Oxo-pimeloyl-[ACP] methyl ester synthase, encoded by SbBS512_E2701.
- H+ + NADPH + 3-Oxo-pimeloyl-[acyl-carrier protein] methyl ester -> NADP+ + 3-Hydroxypimeloyl-[acyl-carrier protein] methyl ester in the cytosol. 3-Oxo-pimeloyl-[ACP] methyl ester reductase, encoded by SbBS512_E2231.
- 3-Hydroxypimeloyl-[acyl-carrier protein] methyl ester -> Enoylpimeloyl-[acyl-carrier protein] methyl ester + H2O in the cytosol. 3-Oxo-pimeloyl-[ACP] methyl ester dehydratase (EC 4.2.1.59), encoded by SbBS512_E0173.
- Enoylpimeloyl-[acyl-carrier protein] methyl ester + H+ + NADPH -> NADP+ + Pimeloyl-[acyl-carrier protein] methyl ester in the cytosol. Enoylpimeloyl-[ACP] methyl ester reductase (EC 1.3.1.10), encoded by SbBS512_E1522.
- H2O + Pimeloyl-[acyl-carrier protein] methyl ester -> Pimeloyl-[acyl-carrier protein] + Methanol in the cytosol. Pimeloyl-[ACP] methyl ester esterase (EC 3.1.1.85), encoded by SbBS512_E3793.
- 5,10-Methylenetetrahydrofolate + H2O + 3-Methyl-2-oxobutanoate -> 5,6,7,8-Tetrahydrofolate + 2-Dehydropantoate in the cytosol. 3-methyl-2-oxobutanoate hydroxymethyltransferase (EC 2.1.2.11), encoded by SbBS512_E0127.
- H+ + 2-Dehydropantoate + NADPH -> (R)-Pantoate + NADP+ in the cytosol. 2-dehydropantoate 2-reductase (EC 1.1.1.169), encoded by SbBS512_E0347 or SbBS512_E4146.
- H2O + NAD+ -> AMP + NMN + 2 H+ in the cytosol. NAD diphosphatase (EC 3.6.1.22, 3.6.1.9), encoded by SbBS512_E4487.
- NMN + ATP + H+ -> NAD+ + Diphosphate in the cytosol. nicotinamide-nucleotide adenylyltransferase (EC 2.7.7.1, 2.7.7.18), encoded by SbBS512_E4937 or SbBS512_E0612.
- NMN + H2O -> Nicotinate D-ribonucleotide + Ammonium in the cytosol. nicotinamide-nucleotide amidase (EC 3.5.1.42), no gene assigned.
- NMN + H2O -> alpha-D-Ribose 5-phosphate + H+ + Nicotinamide in the cytosol. NMN nucleosidase (EC 3.2.2.14), no gene assigned.
- H2O + Nicotinamide -> Nicotinate + Ammonium in the cytosol. nicotinamidase (EC 3.5.1.19), encoded by SbBS512_E2023.
- ATP + NAD+ -> ADP + H+ + NADP+ in the cytosol. NAD kinase (EC 2.7.1.23), encoded by SbBS512_E3004.
- H2O + NAD+ -> Nicotinamide + H+ + ADPribose in the cytosol. NAD nucleosidase (EC 3.2.2.5, 3.2.2.6, 3.5.1.-), no gene assigned.
- H2O + NADP+ -> Phosphate + NAD+ in the cytosol. NADP phosphatase (EC 3.1.3.-, 3.1.3.1, 3.1.3.2), no gene assigned.
- ATP + Ammonium + Deamino-NAD+ -> AMP + H+ + NAD+ + Diphosphate in the cytosol. NAD synthase (nh3) (EC 6.3.1.5, 6.3.5.1), encoded by SbBS512_E1984.
- ATP + H+ + octanoate (n-C8:0) -> AMP + octanoate (protein bound) + Diphosphate in the cytosol. Octanoate non-lipoylated apo domain ligase, encoded by SbBS512_E4933.
- SufSE sulfur acceptor complex + L-Cysteine -> SufSE with bound sulfur + L-Alanine in the cytosol. SUF Cysteine desulfuration, encoded by SbBS512_E1880 and SbBS512_E1881.
- ATP + Thiamin -> Thiamin monophosphate + ADP + H+ in the cytosol. thiamine kinase (EC 2.7.1.89), encoded by SbBS512_E2217.
- S-Adenosyl-L-methionine + L-Tyrosine + NADPH -> L-Methionine + 5'-Deoxyadenosine + H+ + dehydroglycine + p-Cresol + NADP+ in the cytosol. tyrosine lyase (EC 4.1.99.19), encoded by SbBS512_E4481.
- H+ + NADH + d-biotin d-sulfoxide -> Biotin + NAD+ + H2O in the cytosol. Biotin sulfoxide reductase, encoded by SbBS512_E3976.
- NMN + H2O -> N-Ribosylnicotinamide + Phosphate in the extracellular space. nmn hydrolysis (EC 3.1.3.-, 3.1.3.5), encoded by SbBS512_E3108.
- N-Ribosylnicotinamide + ATP -> ADP + NMN + H+ in the cytosol. ribosylnicotinamide kinase (EC 2.7.1.22), encoded by SbBS512_E4937.
- H+ + d-biotin d-sulfoxide + NADPH -> NADP+ + H2O + Biotin in the cytosol. Biotin sulfoxide reductase (EC 1.-.-.-), encoded by SbBS512_E3976.